KBase model GCF_001951175.1: Fructose and mannose metabolism
Organism: Companilactobacillus crustorum
3 reactions and 5 genes.
The model file names no subsystems; reactions are grouped by the subsystem or pathway that their identifiers have in BiGG, VMH, KEGG or MetaCyc, so a group may be only a fragment of its pathway.

1. ATP:D-fructose-1-phosphate 6-phosphotransferase, EC 2.7.1.56
   ATP + D-fructose-1-phosphate <-> ADP + H+ + D-fructose-1,6-bisphosphate  (cytosol)
   Genes: BI355_RS10550 and BI355_RS05880 and BI355_RS05925

2. D-Fructose 1-phosphate D-glyceraldehyde-3-phosphate-lyase, EC 4.1.2.13
   D-fructose-1-phosphate <-> Glycerone-phosphate + D-Glyceraldehyde  (cytosol)
   Genes: BI355_RS08480

3. D-Mannose 6-phosphate 1,6-phosphomutase, EC 5.4.2.8
   D-mannose-6-phosphate <-> D-Mannose1-phosphate  (cytosol)
   Genes: BI355_RS07690

Genes: BI355_RS10550, BI355_RS05880, BI355_RS05925, BI355_RS08480, BI355_RS07690